Nucleotide metabolism - Marinobacter sp. BSs20148
KEGG pathway mbs01232
Organism: Marinobacter sp. BSs20148 (Prokaryotes > Bacteria > other Gammaproteobacteria > Marinobacter)
The steps and any description are KEGG's general ones. This genome's genes are matched to them by orthology.
Class: Pathway map

## Deoxyribonucleotide biosynthesis, ADP/GDP/CDP/UDP => dATP/dGTP/dCTP/dUTP (module M00053, complete in this genome)
1) ADP => dADP. dADP + Thioredoxin disulfide + H2O <=> Thioredoxin + ADP (R02017, EC 1.17.4.1). Catalysed by ribonucleoside-diphosphate reductase alpha chain: nrdZ (MRBBS_1635), nrdA (MRBBS_3812); ribonucleoside-diphosphate reductase beta chain: nrdB (MRBBS_3811).
2) dADP <=> dATP. ATP + dADP <=> ADP + dATP (R01137, EC 2.7.4.6). Catalysed by nucleoside-diphosphate kinase: ndk (MRBBS_1674).
3) New starting compound: GDP => dGDP. dGDP + Thioredoxin disulfide + H2O <=> GDP + Thioredoxin (R02019, EC 1.17.4.1). Catalysed by ribonucleoside-diphosphate reductase alpha chain: nrdZ, nrdA; ribonucleoside-diphosphate reductase beta chain: nrdB.
4) dGDP <=> dGTP. ATP + dGDP <=> ADP + dGTP (R01857, EC 2.7.4.6). Catalysed by nucleoside-diphosphate kinase: ndk.
5) New starting compound: CDP => dCDP. dCDP + Thioredoxin disulfide + H2O <=> Thioredoxin + CDP (R02024, EC 1.17.4.1). Catalysed by ribonucleoside-diphosphate reductase alpha chain: nrdZ, nrdA; ribonucleoside-diphosphate reductase beta chain: nrdB.
6) dCDP <=> dCTP. ATP + dCDP <=> ADP + dCTP (R02326, EC 2.7.4.6). Catalysed by nucleoside-diphosphate kinase: ndk.
7) New starting compound: UDP <=> dUDP. dUDP + Thioredoxin disulfide + H2O <=> Thioredoxin + UDP (R02018, EC 1.17.4.1). Catalysed by ribonucleoside-diphosphate reductase alpha chain: nrdZ, nrdA; ribonucleoside-diphosphate reductase beta chain: nrdB.
8) dUDP <=> dUTP. ATP + dUDP <=> ADP + dUTP (R02331, EC 2.7.4.6). Catalysed by nucleoside-diphosphate kinase: ndk.

## Pyrimidine deoxyribonucleotide biosynthesis, UDP => dTTP (module M00938, complete in this genome)
1) UDP <=> dUDP. Reaction R02018 (nrdZ, nrdA, nrdB), as in step 7 of module M00053.
2) dUDP <=> dUTP. Reaction R02331 (ndk), as in step 8 of module M00053.
3) dUTP => dUMP. dUTP + H2O <=> dUMP + Diphosphate (R02100, EC 3.6.1.23). Catalysed by dUTP diphosphatase: dut (MRBBS_3556).
4) dUMP => dTMP. dUMP + 5,10-Methylenetetrahydrofolate <=> Dihydrofolate + dTMP (R02101, EC 2.1.1.45). Catalysed by thymidylate synthase: thyA (MRBBS_0792).
5) dTMP => dTDP. ATP + dTMP <=> ADP + dTDP (R02094, EC 2.7.4.9). Catalysed by dTMP kinase: tmk (MRBBS_2458).
6) dTDP <=> dTTP. ATP + dTDP <=> ADP + dTTP (R02093, EC 2.7.4.6). Catalysed by nucleoside-diphosphate kinase: ndk.

## Guanine ribonucleotide biosynthesis, IMP => GDP,GTP (module M00050, complete in this genome)
1) IMP => Xanthosine 5'-phosphate. IMP + NAD+ + H2O <=> Xanthosine 5'-phosphate + NADH + H+ (R01130, EC 1.1.1.205). Catalysed by IMP dehydrogenase: guaB (MRBBS_2339).
2) Xanthosine 5'-phosphate => GMP. ATP + Xanthosine 5'-phosphate + Ammonia <=> AMP + Diphosphate + GMP (R01230, EC 6.3.5.2). Catalysed by GMP synthase (glutamine-hydrolysing): guaA (MRBBS_2338). Alternatively: ATP + Xanthosine 5'-phosphate + L-Glutamine + H2O <=> AMP + Diphosphate + GMP + L-Glutamate (R01231, EC 6.3.5.2). Catalysed by GMP synthase (glutamine-hydrolysing): guaA.
3) GMP <=> GDP. ATP + GMP <=> ADP + GDP (R00332, EC 2.7.4.8). Catalysed by guanylate kinase: gmk (MRBBS_0553).
4) GDP <=> GTP. ATP + GDP <=> ADP + GTP (R00330, EC 2.7.4.6). Catalysed by nucleoside-diphosphate kinase: ndk.

## Pyrimidine ribonucleotide biosynthesis, UMP => UDP/UTP,CDP/CTP (module M00052, complete in this genome)
1) UMP <=> UDP. ATP + UMP <=> ADP + UDP (R00158, EC 2.7.4.22). Catalysed by uridylate kinase: pyrH (MRBBS_1156).
2) UDP <=> UTP. ATP + UDP <=> ADP + UTP (R00156, EC 2.7.4.6). Catalysed by nucleoside-diphosphate kinase: ndk.
3) UTP => CTP. ATP + UTP + Ammonia <=> ADP + Orthophosphate + CTP (R00571, EC 6.3.4.2). Catalysed by CTP synthase: pyrG (MRBBS_1429). Alternatively: ATP + UTP + L-Glutamine + H2O <=> ADP + Orthophosphate + CTP + L-Glutamate (R00573, EC 6.3.4.2). Catalysed by CTP synthase: pyrG.
4) CTP <=> CDP. ATP + CDP <=> ADP + CTP (R00570, EC 2.7.4.6). Catalysed by nucleoside-diphosphate kinase: ndk.

## Adenine ribonucleotide biosynthesis, IMP => ADP,ATP (module M00049, complete in this genome)
1) IMP => N6-(1,2-Dicarboxyethyl)-AMP. GTP + IMP + L-Aspartate <=> GDP + Orthophosphate + N6-(1,2-Dicarboxyethyl)-AMP (R01135, EC 6.3.4.4). Catalysed by adenylosuccinate synthase: purA (MRBBS_2748).
2) N6-(1,2-Dicarboxyethyl)-AMP => AMP. N6-(1,2-Dicarboxyethyl)-AMP <=> Fumarate + AMP (R01083, EC 4.3.2.2). Catalysed by adenylosuccinate lyase: purB (MRBBS_2376).
3) AMP <=> ADP. ATP + AMP <=> 2 ADP (R00127, EC 2.7.4.3). Catalysed by adenylate kinase: adk (MRBBS_2640).
4) ADP <=> ATP. ATP + NDP <=> ADP + Nucleoside triphosphate (R00331, EC 2.7.4.6). Catalysed by nucleoside-diphosphate kinase: ndk.

## Adenine ribonucleotide degradation, AMP => Urate (module M00958, partly present)
1) AMP => IMP. Reaction R00181. No gene is listed for this step.
2) IMP => Inosine. IMP + H2O <=> Inosine + Orthophosphate (R01126, EC 3.1.3.5, 3.1.3.-). Catalysed by 5'/3'-nucleotidase: surE (MRBBS_1436), surE1 (MRBBS_3182); GMP/IMP 5'-nucleotidase: yrfG (MRBBS_3668).
3) From the substrate of step 1: AMP => Adenosine. AMP + H2O <=> Adenosine + Orthophosphate (R00183, EC 3.1.3.5). Catalysed by 5'/3'-nucleotidase: surE, surE1.
4) Adenosine => Inosine. Adenosine + H2O <=> Inosine + Ammonia (R01560, EC 3.5.4.4). Catalysed by purine-nucleoside/S-methyl-5'-thioadenosine phosphorylase / adenosine deaminase: yfiH (MRBBS_0738).
5) Inosine <=> Hypoxanthine. Inosine + Orthophosphate <=> Hypoxanthine + alpha-D-Ribose 1-phosphate (R01863, EC 2.4.2.1). Catalysed by purine-nucleoside/S-methyl-5'-thioadenosine phosphorylase / adenosine deaminase: yfiH; purine/pyrimidine-nucleoside phosphorylase: MRBBS_2815.
6) Hypoxanthine => Xanthine. Reaction R01768 or R01769. No gene is listed for this step.
7) Xanthine => Urate. Reaction R02103 or R02107. No gene is listed for this step.

## Guanine ribonucleotide degradation, GMP => Urate (module M00959, partly present)
1) GMP => Guanosine. GMP + H2O <=> Guanosine + Orthophosphate (R01227, EC 3.1.3.5, 3.1.3.-). Catalysed by 5'/3'-nucleotidase: surE, surE1; GMP/IMP 5'-nucleotidase: yrfG.
2) Guanosine <=> Guanine. Guanosine + Orthophosphate <=> Guanine + alpha-D-Ribose 1-phosphate (R02147, EC 2.4.2.1). Catalysed by purine-nucleoside/S-methyl-5'-thioadenosine phosphorylase / adenosine deaminase: yfiH; purine/pyrimidine-nucleoside phosphorylase: MRBBS_2815.
3) Guanine => Xanthine. Guanine + H2O <=> Xanthine + Ammonia (R01676, EC 3.5.4.3). Catalysed by guanine deaminase: guaD (MRBBS_2273).
4) Xanthine => Urate. Reaction R02103 or R02107. No gene is listed for this step.

## Further reactions
AMP => Adenine. AMP + H2O <=> Adenine + D-Ribose 5-phosphate (R00182, EC 3.2.2.4). Catalysed by pyrimidine/purine-5'-nucleotide nucleosidase: ygdH (MRBBS_3629).
Adenine <=> AMP. AMP + Diphosphate <=> Adenine + 5-Phospho-alpha-D-ribose 1-diphosphate (R00190, EC 2.4.2.7). Catalysed by adenine phosphoribosyltransferase: apt (MRBBS_2782).
Hypoxanthine => IMP. IMP + Diphosphate <=> Hypoxanthine + 5-Phospho-alpha-D-ribose 1-diphosphate (R01132, EC 2.4.2.8). Catalysed by hypoxanthine phosphoribosyltransferase: hpt (MRBBS_3589).
dGMP => Deoxyguanosine. dGMP + H2O <=> Deoxyguanosine + Orthophosphate (R01968, EC 3.1.3.5, 3.1.3.89). Catalysed by 5'/3'-nucleotidase: surE, surE1; 5'-deoxynucleotidase: yfbR (MRBBS_0180).
Guanine => GMP. GMP + Diphosphate <=> Guanine + 5-Phospho-alpha-D-ribose 1-diphosphate (R01229, EC 2.4.2.8). Catalysed by hypoxanthine phosphoribosyltransferase: hpt.
dGMP <=> dGDP. ATP + dGMP <=> ADP + dGDP (R02090, EC 2.7.4.8). Catalysed by guanylate kinase: gmk.
CMP => Cytosine. CMP + H2O <=> Cytosine + D-Ribose 5-phosphate (R00510, EC 3.2.2.10). Catalysed by pyrimidine/purine-5'-nucleotide nucleosidase: ygdH.
Cytosine => Uracil. Cytosine + H2O <=> Uracil + Ammonia (R00974, EC 3.5.4.1). Catalysed by cytosine/creatinine deaminase: codA (MRBBS_2898), codA (MRBBS_2960).
Uracil => UMP. UMP + Diphosphate <=> Uracil + 5-Phospho-alpha-D-ribose 1-diphosphate (R00966, EC 2.4.2.9). Catalysed by uracil phosphoribosyltransferase: upp (MRBBS_1015); pyrimidine operon attenuation protein / uracil phosphoribosyltransferase: pyrR (MRBBS_3674).
UMP => Uridine. UMP + H2O <=> Uridine + Orthophosphate (R00963, EC 3.1.3.5). Catalysed by 5'/3'-nucleotidase: surE, surE1.
UMP => Uracil. UMP + H2O <=> Uracil + D-Ribose 5-phosphate (R12955, EC 3.2.2.10). Catalysed by pyrimidine/purine-5'-nucleotide nucleosidase: ygdH.
Uridine <=> Uracil. Uridine + Orthophosphate <=> Uracil + alpha-D-Ribose 1-phosphate (R01876, EC 2.4.2.2). Catalysed by purine/pyrimidine-nucleoside phosphorylase: MRBBS_2815.
CMP => Cytidine. CMP + H2O <=> Cytidine + Orthophosphate (R00511, EC 3.1.3.5). Catalysed by 5'/3'-nucleotidase: surE, surE1.
CMP <=> CDP. ATP + CMP <=> ADP + CDP (R00512, EC 2.7.4.25). Catalysed by CMP/dCMP kinase: cmk (MRBBS_1524).
Cytidine <=> Cytosine. Cytidine + Orthophosphate <=> Cytosine + alpha-D-Ribose 1-phosphate (R02296, EC 2.4.2.2). Catalysed by purine/pyrimidine-nucleoside phosphorylase: MRBBS_2815.
dUMP => dUDP. ATP + dUMP <=> ADP + dUDP (R02098, EC 2.7.4.9). Catalysed by dTMP kinase: tmk.
dUMP => Deoxyuridine. dUMP + H2O <=> Deoxyuridine + Orthophosphate (R02102, EC 3.1.3.5, 3.1.3.89). Catalysed by 5'/3'-nucleotidase: surE, surE1; 5'-deoxynucleotidase: yfbR.
dCMP => Deoxycytidine. dCMP + H2O <=> Deoxycytidine + Orthophosphate (R01664, EC 3.1.3.5, 3.1.3.89). Catalysed by 5'/3'-nucleotidase: surE, surE1; 5'-deoxynucleotidase: yfbR.
dCMP <=> dCDP. ATP + dCMP <=> ADP + dCDP (R01665, EC 2.7.4.25). Catalysed by CMP/dCMP kinase: cmk.
dCTP => dUTP. dCTP + H2O <=> dUTP + Ammonia (R02325, EC 3.5.4.13). Catalysed by dCTP deaminase: dcd (MRBBS_1452).
dTMP => Thymidine. dTMP + H2O <=> Thymidine + Orthophosphate (R01569, EC 3.1.3.5, 3.1.3.89). Catalysed by 5'/3'-nucleotidase: surE, surE1; 5'-deoxynucleotidase: yfbR.
dTMP => Thymine. dTMP + H2O <=> Thymine + 2-Deoxy-D-ribose 1-phosphate (R12956, EC 3.2.2.10). Catalysed by pyrimidine/purine-5'-nucleotide nucleosidase: ygdH.
Thymidine <=> Thymine. Thymidine + Orthophosphate <=> Thymine + 2-Deoxy-D-ribose 1-phosphate (R01570, EC 2.4.2.2). Catalysed by purine/pyrimidine-nucleoside phosphorylase: MRBBS_2815.
dTTP => dTMP. dTTP + H2O <=> dTMP + Diphosphate (R11323, EC 3.6.1.9, 3.6.1.-). Catalysed by nucleoside triphosphate diphosphatase: mazG (MRBBS_2643); nucleoside triphosphate pyrophosphatase: MRBBS_2706.
Adenosine <=> Adenine. Adenosine + Orthophosphate <=> Adenine + alpha-D-Ribose 1-phosphate (R01561, EC 2.4.2.1). Catalysed by purine-nucleoside/S-methyl-5'-thioadenosine phosphorylase / adenosine deaminase: yfiH; purine/pyrimidine-nucleoside phosphorylase: MRBBS_2815.
Xanthine => Xanthosine 5'-phosphate. Xanthosine 5'-phosphate + Diphosphate <=> Xanthine + 5-Phospho-alpha-D-ribose 1-diphosphate (R02142, EC 2.4.2.8). Catalysed by hypoxanthine phosphoribosyltransferase: hpt.
Xanthosine 5'-phosphate => Xanthosine. Xanthosine 5'-phosphate + H2O <=> Xanthosine + Orthophosphate (R02719, EC 3.1.3.5). Catalysed by 5'/3'-nucleotidase: surE, surE1.
Xanthosine <=> Xanthine. Xanthosine + Orthophosphate <=> Xanthine + alpha-D-Ribose 1-phosphate (R02297, EC 2.4.2.1). Catalysed by purine/pyrimidine-nucleoside phosphorylase: MRBBS_2815.
ATP => AMP. ATP + H2O <=> AMP + Diphosphate (R00087, EC 3.6.1.9). Catalysed by nucleoside triphosphate diphosphatase: mazG.
GTP => GMP. GTP + H2O <=> GMP + Diphosphate (R00426, EC 3.6.1.9). Catalysed by nucleoside triphosphate diphosphatase: mazG.
UTP => UMP. UTP + H2O <=> UMP + Diphosphate (R00662, EC 3.6.1.9, 3.6.1.-). Catalysed by nucleoside triphosphate diphosphatase: mazG; nucleoside triphosphate pyrophosphatase: MRBBS_2706; UTP pyrophosphatase: ygjP (MRBBS_1875).
CTP => CMP. CTP + H2O <=> CMP + Diphosphate (R00515, EC 3.6.1.9, 3.6.1.-). Catalysed by nucleoside triphosphate diphosphatase: mazG; nucleoside triphosphate pyrophosphatase: MRBBS_2706.
XTP => Xanthosine 5'-phosphate. XTP + H2O <=> Xanthosine 5'-phosphate + Diphosphate (R02720, EC 3.6.1.66). Catalysed by XTP/dITP diphosphohydrolase: MRBBS_0528.
dIDP <=> dITP. ATP + dIDP <=> ADP + dITP (R03530, EC 2.7.4.6). Catalysed by nucleoside-diphosphate kinase: ndk.
dITP => 2'-Deoxyinosine 5'-phosphate. dITP + H2O <=> 2'-Deoxyinosine 5'-phosphate + Diphosphate (R03531, EC 3.6.1.66). Catalysed by XTP/dITP diphosphohydrolase: MRBBS_0528.
2'-Deoxyinosine 5'-phosphate => Deoxyinosine. 2'-Deoxyinosine 5'-phosphate + H2O <=> Deoxyinosine + Orthophosphate (R12958, EC 3.1.3.5, 3.1.3.89). Catalysed by 5'/3'-nucleotidase: surE, surE1; 5'-deoxynucleotidase: yfbR.
IDP <=> ITP. ATP + IDP <=> ADP + ITP (R00722, EC 2.7.4.6). Catalysed by nucleoside-diphosphate kinase: ndk.
dAMP <=> dADP. ATP + dAMP <=> ADP + dADP (R01547, EC 2.7.4.3). Catalysed by adenylate kinase: adk.
dAMP => Deoxyadenosine. dAMP + H2O <=> Deoxyadenosine + Orthophosphate (R02088, EC 3.1.3.5, 3.1.3.89). Catalysed by 5'/3'-nucleotidase: surE, surE1; 5'-deoxynucleotidase: yfbR.

## Modules complete in this genome
Adenine ribonucleotide biosynthesis, IMP => ADP,ATP (M00049)
Guanine ribonucleotide biosynthesis, IMP => GDP,GTP (M00050)
Pyrimidine ribonucleotide biosynthesis, UMP => UDP/UTP,CDP/CTP (M00052)
Deoxyribonucleotide biosynthesis, ADP/GDP/CDP/UDP => dATP/dGTP/dCTP/dUTP (M00053)
Pyrimidine deoxyribonucleotide biosynthesis, UDP => dTTP (M00938)
